Nitrogen metabolism in Pseudomonas stutzeri (strain A1501)
Subsystem of Path2Models BMID000000141999, a genome-scale metabolic model of Pseudomonas stutzeri (strain A1501). It holds 30 reactions and 65 genes.
The model assigns no subsystems; reactions are grouped by the KEGG pathway of their KEGG reaction, so a group may be only a fragment of its pathway. Arrows are two-way because the pipeline did not curate directions.

reaction | equation | compartment | EC | gene rule | PMID
L-Glutamate:ammonia ligase (ADP-forming) | H(+) + L-glutamine zwitterion + ADP + phosphate <=> NH4(+) + ATP + L-glutamate | intracellular | 6.3.1.2 | PST_0063 or PST_0065 or PST_0353 or PST_1993 or PST_0190 or MetaCyc_GJER_63_MONOMER or MetaCyc_GJER_65_MONOMER or MetaCyc_GJER_353_MONOMER or MetaCyc_GJER_1992_MONOMER | -
L-Glutamate:NADP+ oxidoreductase (transaminating) | H(+) + 2-oxoglutarate + L-glutamine zwitterion + NADPH <=> NADP(+) + 2 L-glutamate | intracellular | 1.4.1.13 | PST_0561 or PST_0562 or PST_0934 or PST_2393 or PST_1440 or MetaCyc_GJER_561_MONOMER or MetaCyc_GJER_562_MONOMER | -
L-glutamate:NAD+ oxidoreductase (transaminating) | H(+) + NADH(2-) + 2-oxoglutarate + L-glutamine zwitterion <=> NAD(+) + 2 L-glutamate | intracellular | 1.4.1.14 | PST_0561 or PST_0562 or PST_0934 or PST_2393 or PST_1440 | -
L-glutamate:NAD+ oxidoreductase (deaminating) | H2O + NAD(+) + L-glutamate <=> H(+) + NADH(2-) + NH4(+) + 2-oxoglutarate | intracellular | 1.4.1.2, 1.4.1.3, 1.4.1.4 | PST_2393 or PST_0934 or PST_0561 or PST_0562 or MetaCyc_GJER_2389_MONOMER | -
L-Glutamate:NADP+ oxidoreductase (deaminating) | H2O + NADP(+) + L-glutamate <=> H(+) + NH4(+) + 2-oxoglutarate + NADPH | intracellular | 1.4.1.13, 1.4.1.2, 1.4.1.3, 1.4.1.4 | PST_0934 or PST_0561 or PST_0562 or PST_2393 or MetaCyc_GJER_561_MONOMER or MetaCyc_GJER_562_MONOMER or MetaCyc_GJER_935_MONOMER | -
ammonia:NAD+ oxidoreductase | 2 H(+) + NADH(2-) + hydroxylamine <=> NH4(+) + H2O + NAD(+) | intracellular | 1.7.1.10, 1.7.99.1 | PST_3532 or PST_3538 | -
NIRBD-RXN.c | 5 H(+) + 3 NADH(2-) + nitrite <=> NH4(+) + 2 H2O + 3 NAD(+) | intracellular | 1.6.6.-, 1.7.1.4 | PST_1954 or PST_1955 or PST_2409 or PST_2410 | -
nitrite:NAD+ oxidoreductase | H(+) + NADH(2-) + nitrate <=> nitrite + H2O + NAD(+) | intracellular | 1.17.3.2, 1.7.1.1, 1.7.1.2 | PST_0896 or PST_0897 or PST_0898 or PST_0899 or PST_1267 or PST_1268 | -
nitrous-oxide:NAD+ oxidoreductase | H2O + dinitrogen oxide + NAD(+) <=> H(+) + NADH(2-) + 2 nitric oxide | intracellular | 1.7.1.14, 1.7.2.5, 1.7.99.7 | PST_3521 or PST_3522 | -
nitric-oxide:ferricytochrome-c oxidoreductase | H2O + nitric oxide + ferricytochrome c <=> H(+) + nitrite + ferrocytochrome c | intracellular | 1.7.2.1 | PST_3532 or PST_3538 | -
nitrogen:ferricytochrome-c oxidoreductase (N2O-forming) | H2O + 2 ferricytochrome c + dinitrogen <=> 2 H(+) + 2 ferrocytochrome c + dinitrogen oxide | intracellular | 1.7.2.4 | PST_3550 | -
nitrous-oxide:ferricytochrome-c oxidoreductase | H2O + 2 ferricytochrome c + dinitrogen oxide <=> 2 H(+) + 2 nitric oxide + 2 ferrocytochrome c | intracellular | 1.7.2.5 | PST_3521 or PST_3522 | -
ammonia:ferricytochrome-c oxidoreductase | 6 H(+) + nitrite + 6 ferrocytochrome c <=> NH4(+) + 2 H2O + 6 ferricytochrome c | intracellular | 1.7.2.2 | PST_1954 or PST_1955 or PST_2409 or PST_2410 | -
Nitrite reductase (NAD(P)H) | 5 H(+) + nitrite + 3 NADPH <=> NH4(+) + 2 H2O + 3 NADP(+) | intracellular | 1.7.1.4 | PST_1954 or PST_1955 or PST_2409 or PST_2410 or MetaCyc_GJER_1953_MONOMER or MetaCyc_GJER_1954_MONOMER or MetaCyc_GJER_2405_MONOMER or MetaCyc_GJER_2406_MONOMER | -
nitrite:NADP+ oxidoreductase | H(+) + nitrate + NADPH <=> nitrite + H2O + NADP(+) | intracellular | 1.7.1.1, 1.7.1.2, 1.7.1.3 | PST_0896 or PST_0897 or PST_0898 or PST_0899 or PST_1267 or PST_1268 or MetaCyc_GJER_1266_MONOMER or MetaCyc_GJER_1267_MONOMER or MetaCyc_GJER_1268_MONOMER or MetaCyc_GJER_1270_MONOMER or MetaCyc_GJER_2407_MONOMER | -
nitrous-oxide:NADP+ oxidoreductase | H2O + NADP(+) + dinitrogen oxide <=> H(+) + 2 nitric oxide + NADPH | intracellular | 1.7.1.14, 1.7.2.5 | PST_3521 or PST_3522 or MetaCyc_GJER_3516_MONOMER or MetaCyc_GJER_3517_MONOMER | -
nitric-oxide:oxidized azurin oxidoreductase | H2O + nitric oxide + an oxidized azurin <=> H(+) + nitrite + a reduced azurin | intracellular | 1.7.2.1 | PST_3532 or PST_3538 | -
nitrite:acceptor oxidoreductase | nitrite + H2O + an oxidized electron acceptor <=> nitrate + AH2 | intracellular | 1.7.99.4 | PST_0896 or PST_0897 or PST_0898 or PST_0899 or PST_1267 or PST_1268 or MetaCyc_GJER_897_MONOMER or MetaCyc_GJER_898_MONOMER or MetaCyc_GJER_899_MONOMER or MetaCyc_GJER_900_MONOMER or MetaCyc_GJER_1266_MONOMER or MetaCyc_GJER_1267_MONOMER or MetaCyc_GJER_1268_MONOMER or MetaCyc_GJER_1270_MONOMER | -
nitrite:ferredoxin oxidoreductase | nitrite + 2 oxidized ferredoxin + H2O <=> 2 reduced ferredoxin + nitrate | intracellular | 1.7.7.2 | PST_0896 or PST_0897 or PST_0898 or PST_0899 or PST_1267 or PST_1268 or MetaCyc_GJER_1266_MONOMER or MetaCyc_GJER_1267_MONOMER or MetaCyc_GJER_1268_MONOMER or MetaCyc_GJER_1270_MONOMER or MetaCyc_GJER_2407_MONOMER | -
reduced ferredoxin:dinitrogen oxidoreductase (ATP-hydrolysing) | 8 H(+) + 8 reduced ferredoxin + 16 H2O + 16 ATP + dinitrogen <=> 2 NH4(+) + 8 oxidized ferredoxin + 16 ADP + 16 phosphate + H2 | intracellular | 1.18.6.1 | PST_1326 or PST_1327 or PST_1328 or PST_1355 or PST_1359 | -
Ammonia:ferredoxin oxidoreductase | 7 H(+) + nitrite + 6 reduced ferredoxin <=> NH4(+) + 6 oxidized ferredoxin + 2 H2O | intracellular | 1.7.7.1 | PST_1954 or PST_1955 or PST_2409 or PST_2410 | -
Reduced flavodoxin:dinitrogen oxidoreductase (ATP-hydrolysing) | H2O + ATP + 6 a reduced flavodoxin + dinitrogen <=> 2 NH4(+) + 6 an oxidized flavodoxin + ADP + phosphate | intracellular | 1.19.6.1 | PST_1359 or PST_1326 or PST_1327 or PST_1328 or PST_1355 | -
Carbon-dioxide:ammonia ligase (ADP-forming,carbamate-phosphorylating) | 3 H(+) + carbamoyl phosphate(2-) + 2 ADP + phosphate <=> CO(2) + NH4(+) + H2O + 2 ATP | intracellular | 6.3.4.16 | PST_0674 or PST_3980 | -
carbonate hydro-lyase (carbon-dioxide-forming) | H(+) + bicarbonate <=> CO(2) + H2O | intracellular | 1.6.5.4, 4.2.1.1 | PST_0191 or PST_3234 or PST_4160 or MetaCyc_GJER_191_MONOMER or MetaCyc_GJER_1185_MONOMER or MetaCyc_GJER_3228_MONOMER or MetaCyc_GJER_4150_MONOMER or MetaCyc_GJER_4155_MONOMER | -
Cyanate C-N-lyase | H(+) + CO(2) + carbamate <=> H(+) + isocyanic acid + bicarbonate | intracellular | 4.2.1.104 | PST_3566 | -
carbamate hydro-lyase | 2 H(+) + carbamate <=> CO(2) + NH4(+) | intracellular | 3.5.1.110, 4.2.1.104 | - | -
R09809 | H2O + dinitrogen oxide <=> NH4(+) + nitric oxide | intracellular | 1.7.1.14 | PST_3521 or PST_3522 | -
R09808 | dinitrogen oxide + dinitrogen <=> hydrogen azide + nitric oxide | intracellular | 1.7.1.14 | PST_3521 or PST_3522 | -
ethylnitronate:oxygen 2-oxidoreductase (nitrite-forming) | H(+) + nitrite + H2O + flavin mononucleotide + acetaldehyde <=> FMNH2 + nitroethane + dioxygen | intracellular | 1.13.12.16 | PST_3870 | -
ATP:carbamate phosphotransferase | ATP + carbamate <=> carbamoyl phosphate(2-) + ADP | intracellular | 2.7.2.2, 6.3.4.16 | PST_0674 or PST_3980 | -